Published model AraGEM: Flavone and flavonol biosynthesis
Organism: Arabidopsis thaliana
3 reactions and 2 genes.
The model file names no subsystems; reactions are grouped by the subsystem or pathway that their identifiers have in BiGG, VMH, KEGG or MetaCyc, so a group may be only a fragment of its pathway.

1. O-methyltransferase 1
   Quercetin + S-Adenosyl-L-methionine => 3',4',5,7-Tetrahydroxy-3-methoxyflavone + S-Adenosyl-L-homocysteine  (cytosol)
   Genes: OMT1

2. UDP-glucoronosyl/UDP-glucosyl transferase family protein
   Quercetin + UDP-glucose => Quercetin 3-O-glucoside + UDP  (cytosol)
   Genes: UGT78D2

3. UDP-glucoronosyl/UDP-glucosyl transferase family protein
   Kaempferol + UDP-glucose => Kaempferol 3-O-glucoside + UDP  (cytosol)
   Genes: UGT78D2